Metabolic pathways - Arboribacterium acericorticis IAD-21
KEGG pathway aacr01100
Organism: Arboribacterium acericorticis IAD-21
Projected from a reference pathway through KEGG orthologs, so not all of it need apply to this organism.
Only part of this genome's gene assignments is listed here.
Class: Pathway map

## Reactions
  Fumarate <=> (S)-Malate. (S)-Malate <=> Fumarate + H2O (R01082, EC 4.2.1.2). Catalysed by fumarate hydratase, class II: fumC (IAD21_00066).
  Catechol <=> 2-Hydroxymuconate semialdehyde. Catechol + Oxygen <=> 2-Hydroxymuconate semialdehyde (R00816, EC 1.13.11.2). Catalysed by catechol 2,3-dioxygenase: catE (IAD21_04782).
  4-Methylcatechol <=> 2-Hydroxy-5-methyl-cis,cis-muconic semialdehyde. 4-Methylcatechol + Oxygen <=> 2-Hydroxy-5-methyl-cis,cis-muconic semialdehyde (R05295, EC 1.13.11.2). Catalysed by catechol 2,3-dioxygenase: catE.
  Pyruvate <=> Oxaloacetate. ATP + Pyruvate + HCO3- <=> ADP + Orthophosphate + Oxaloacetate (R00344, EC 6.4.1.1). Catalysed by pyruvate carboxylase: cfiB (IAD21_04127).
  2-(Formamido)-N1-(5'-phosphoribosyl)acetamidine <=> Aminoimidazole ribotide. ATP + 2-(Formamido)-N1-(5'-phosphoribosyl)acetamidine <=> ADP + Orthophosphate + Aminoimidazole ribotide (R04208, EC 6.3.3.1). Catalysed by phosphoribosylformylglycinamidine cyclo-ligase: purM (IAD21_02476).
  GTP <=> 2,5-Diamino-6-(5-phospho-D-ribosylamino)pyrimidin-4(3H)-one. GTP + 4 H2O <=> Formate + 2,5-Diamino-6-(5-phospho-D-ribosylamino)pyrimidin-4(3H)-one + 2 Orthophosphate (R00425, EC 3.5.4.25). Catalysed by 3,4-dihydroxy 2-butanone 4-phosphate synthase / GTP cyclohydrolase II: ribBA_1 (IAD21_02173), ribBA_2 (IAD21_06368).
  D-Ribulose 5-phosphate <=> L-3,4-Dihydroxybutan-2-one 4-phosphate. D-Ribulose 5-phosphate <=> L-3,4-Dihydroxybutan-2-one 4-phosphate + Formate (R07281, EC 4.1.99.12). Catalysed by 3,4-dihydroxy 2-butanone 4-phosphate synthase / GTP cyclohydrolase II: ribBA_1, ribBA_2.
  Deamino-NAD+ <=> NAD+. ATP + Deamino-NAD+ + L-Glutamine + H2O <=> AMP + Diphosphate + NAD+ + L-Glutamate (R00257, EC 6.3.5.1). Catalysed by NAD+ synthase (glutamine-hydrolysing): nadE (IAD21_02587).
  L-Citrulline + L-Aspartate <=> N-(L-Arginino)succinate. ATP + L-Citrulline + L-Aspartate <=> AMP + Diphosphate + N-(L-Arginino)succinate (R01954, EC 6.3.4.5). Catalysed by argininosuccinate synthase: argG (IAD21_05357).
  7-Carboxy-7-carbaguanine <=> 7-Cyano-7-carbaguanine. 2 ATP + Ammonia + 7-Carboxy-7-carbaguanine <=> 2 AMP + 2 Diphosphate + 7-Cyano-7-carbaguanine (R09978, EC 6.3.4.20). Catalysed by 7-cyano-7-deazaguanine synthase: queC_1 (IAD21_02511), queC_2 (IAD21_03701).
  Acetate <=> Acetyl-CoA. ATP + Acetate + CoA <=> AMP + Diphosphate + Acetyl-CoA (R00235, EC 6.2.1.1). Catalysed by acetyl-CoA synthetase: acsA (IAD21_02389).
  (S)-Dihydroorotate <=> Orotate. (S)-Dihydroorotate + NAD+ <=> Orotate + H+ + NADH (R01869, EC 1.3.1.14). Catalysed by dihydroorotate dehydrogenase (NAD+) catalytic subunit: pyrD (IAD21_02927).
  Sulfate <=> Adenylyl sulfate. ATP + Sulfate <=> Diphosphate + Adenylyl sulfate (R00529, EC 2.7.7.4). Catalysed by sulfate adenylyltransferase subunit 2: cysD (IAD21_06101).
  UDP-alpha-D-galactose <=> UDP-glucose. UDP-glucose <=> UDP-alpha-D-galactose (R00291, EC 5.1.3.2). Catalysed by UDP-glucose 4-epimerase: galE_2 (IAD21_02066).
  D-Ribose 5-phosphate + D-Glyceraldehyde 3-phosphate + L-Glutamine <=> Pyridoxal phosphate. D-Ribose 5-phosphate + D-Glyceraldehyde 3-phosphate + L-Glutamine <=> Pyridoxal phosphate + L-Glutamate + 3 H2O + Orthophosphate (R10089, EC 4.3.3.6). Catalysed by pyridoxal 5'-phosphate synthase pdxS subunit: pdxS (IAD21_02811).
  Acetate <=> Acetyl adenylate. ATP + Acetate <=> Diphosphate + Acetyl adenylate (R00316, EC 6.2.1.1). Catalysed by acetyl-CoA synthetase: acsA.
  Acetyl adenylate <=> Acetyl-CoA. Acetyl adenylate + CoA <=> AMP + Acetyl-CoA (R00236, EC 6.2.1.1). Catalysed by acetyl-CoA synthetase: acsA.
  2-Hydroxy-6-oxoocta-2,4,7-trienoate <=> 3-Vinylcatechol. 3-Vinylcatechol + Oxygen <=> 2-Hydroxy-6-oxoocta-2,4,7-trienoate (R05404, EC 1.13.11.2). Catalysed by catechol 2,3-dioxygenase: catE.
  Guanine <=> GMP. GMP + Diphosphate <=> Guanine + 5-Phospho-alpha-D-ribose 1-diphosphate (R01229, EC 2.4.2.8). Catalysed by hypoxanthine phosphoribosyltransferase: hpt (IAD21_04087).
  Xanthine <=> Xanthosine 5'-phosphate. Xanthosine 5'-phosphate + Diphosphate <=> Xanthine + 5-Phospho-alpha-D-ribose 1-diphosphate (R02142, EC 2.4.2.8). Catalysed by hypoxanthine phosphoribosyltransferase: hpt.
  IMP <=> Hypoxanthine. IMP + Diphosphate <=> Hypoxanthine + 5-Phospho-alpha-D-ribose 1-diphosphate (R01132, EC 2.4.2.8). Catalysed by hypoxanthine phosphoribosyltransferase: hpt.
  2,3-Dihydroxytoluene <=> 2-Hydroxy-6-keto-2,4-heptadienoate. 2,3-Dihydroxytoluene + Oxygen <=> 2-Hydroxy-6-keto-2,4-heptadienoate (R04089, EC 1.13.11.2). Catalysed by catechol 2,3-dioxygenase: catE.
  Urea <=> HCO3-. Urea + 2 H2O <=> HCO3- + 2 Ammonia (R13420, EC 3.5.1.5). Catalysed by urease subunit alpha: ureC (IAD21_02849).
  5-Oxoproline <=> L-Glutamate. ATP + 5-Oxoproline + 2 H2O <=> ADP + Orthophosphate + L-Glutamate (R00251, EC 3.5.2.9). Catalysed by 5-oxoprolinase (ATP-hydrolysing): apc3 (IAD21_03832).
  Propanoate <=> Propanoyl-CoA. ATP + Propanoate + CoA <=> AMP + Diphosphate + Propanoyl-CoA (R00925, EC 6.2.1.1). Catalysed by acetyl-CoA synthetase: acsA.
  Raffinose <=> Sucrose. Raffinose + H2O <=> D-Galactose + Sucrose (R01103, EC 3.2.1.22). Catalysed by alpha-galactosidase: agaA_1 (IAD21_02053), agaA_8 (IAD21_06324).
  Melibiose <=> D-Glucose. Melibiose + H2O <=> D-Galactose + D-Glucose (R01101, EC 3.2.1.22). Catalysed by alpha-galactosidase: agaA_1, agaA_8.
  D-Gal alpha 1->6D-Gal alpha 1->6D-Glucose <=> D-Galactose. D-Gal alpha 1->6D-Gal alpha 1->6D-Glucose + H2O <=> D-Galactose + Melibiose (R05549, EC 3.2.1.22). Catalysed by alpha-galactosidase: agaA_1, agaA_8.
  Raffinose <=> Stachyose. Stachyose + H2O <=> Raffinose + D-Galactose (R03634, EC 3.2.1.22). Catalysed by alpha-galactosidase: agaA_1, agaA_8.
  Lactosylceramide <=> Globotriaosylceramide. H2O + Globotriaosylceramide <=> D-Galactose + Lactosylceramide (R05961, EC 3.2.1.22). Catalysed by alpha-galactosidase: agaA_1, agaA_8.
  alpha-D-Galactosyl-(1->4)-beta-D-galactosyl-(1->4)-beta-D-glucosyl-(1<->1)-ceramide <=> Lactosylceramide. alpha-D-Galactosyl-(1->4)-beta-D-galactosyl-(1->4)-beta-D-glucosyl-(1<->1)-ceramide + H2O <=> D-Galactose + Lactosylceramide (R03618, EC 3.2.1.22). Catalysed by alpha-galactosidase: agaA_1, agaA_8.
  4-Chlorocatechol <=> 5-Chloro-2-hydroxymuconic semialdehyde. 4-Chlorocatechol + Oxygen <=> 5-Chloro-2-hydroxymuconic semialdehyde (R05406, EC 1.13.11.2). Catalysed by catechol 2,3-dioxygenase: catE.

## Other genes on the map
  atpA (IAD21_00959): F-type H+/Na+-transporting ATPase subunit alpha [K02111; EC 7.1.2.2, 7.2.2.1]
